Pathway: Metabolic pathways - Solicola gregarius (part 7 of 7)
KEGG pathway sgrg01100
Organism: Solicola gregarius (Prokaryotes > Bacteria > Actinomycetota > Solicola)
Projected from a reference pathway through KEGG orthologs, so not all of it need apply to this organism.

[Further reactions]
L-Glutamate 5-semialdehyde <=> L-Glutamate. L-Glutamate 5-semialdehyde + NAD+ + H2O <=> L-Glutamate + NADH + H+ (R00245, EC 1.2.1.88). Catalysed by 1-pyrroline-5-carboxylate dehydrogenase: pruA.
3'-Phosphoadenylyl sulfate <=> Adenylyl sulfate. 3'-Phosphoadenylyl sulfate + H2O <=> Adenylyl sulfate + Orthophosphate (R00508, EC 3.1.3.7). Catalysed by 3'(2'), 5'-bisphosphate nucleotidase: L0C25_05555.
Parapyruvate <=> Pyruvate. Parapyruvate <=> 2 Pyruvate (R00008, EC 4.1.3.17). Catalysed by 4-hydroxy-4-methyl-2-oxoglutarate aldolase: L0C25_04550.
UDP-L-arabinose <=> UDP-L-arabinofuranose (R09009, EC 5.4.99.9). Catalysed by UDP-galactopyranose mutase: glf.
sn-Glycerol 3-phosphate <=> Glycerol. sn-Glycerol 3-phosphate + H2O <=> Glycerol + Orthophosphate (R00841, EC 3.1.3.21). Catalysed by glycerol-1-phosphatase: L0C25_22205.
sn-Glycerol 3-phosphate <=> Glycerone phosphate. sn-Glycerol 3-phosphate + NAD+ <=> Glycerone phosphate + NADH + H+ (R00842, EC 1.1.1.94). Catalysed by glycerol-3-phosphate dehydrogenase (NAD(P)+): L0C25_01085.
sn-Glycerol 3-phosphate <=> Glycerone phosphate. sn-Glycerol 3-phosphate + NADP+ <=> Glycerone phosphate + NADPH + H+ (R00844, EC 1.1.1.94). Catalysed by glycerol-3-phosphate dehydrogenase (NAD(P)+): L0C25_01085.
sn-Glycerol 3-phosphate <=> Glycerol. ATP + Glycerol <=> ADP + sn-Glycerol 3-phosphate (R00847, EC 2.7.1.30). Catalysed by glycerol kinase: glpK (L0C25_16975), glpK (L0C25_16990).
sn-Glycerol 3-phosphate <=> Glycerone phosphate. sn-Glycerol 3-phosphate + FAD <=> Glycerone phosphate + FADH2 (R00848, EC 1.1.5.3). Catalysed by glycerol-3-phosphate dehydrogenase: L0C25_08595, L0C25_16995.
Acylglycerone phosphate <=> O-Alkylglycerone phosphate. Acylglycerone phosphate + Long-chain alcohol <=> O-Alkylglycerone phosphate + Long-chain acid anion (R04311, EC 2.5.1.26). Catalysed by alkyldihydroxyacetonephosphate synthase: L0C25_00065, L0C25_08605.
1,2-Diacyl-sn-glycerol <=> Phosphatidate. ATP + 1,2-Diacyl-sn-glycerol <=> ADP + Phosphatidate (R02240, EC 2.7.1.107). Catalysed by diacylglycerol kinase (ATP): L0C25_21470.
N-Acetyl-D-glucosamine 6-phosphate <=> D-Glucosamine 6-phosphate. N-Acetyl-D-glucosamine 6-phosphate + H2O <=> D-Glucosamine 6-phosphate + Acetate (R02059, EC 3.5.1.25). Catalysed by N-acetylglucosamine-6-phosphate deacetylase: L0C25_16560.
1-Aminocyclopropane-1-carboxylate <=> 2-Oxobutanoate. 1-Aminocyclopropane-1-carboxylate + H2O <=> 2-Oxobutanoate + Ammonia (R00997, EC 3.5.99.7). Catalysed by 1-aminocyclopropane-1-carboxylate deaminase: L0C25_05365.
CDP-diacylglycerol <=> Phosphatidylglycerophosphate. CDP-diacylglycerol + sn-Glycerol 3-phosphate <=> CMP + Phosphatidylglycerophosphate (R01801, EC 2.7.8.5). Catalysed by CDP-diacylglycerol---glycerol-3-phosphate 3-phosphatidyltransferase: pgsA (L0C25_18640).
CDP-diacylglycerol + Phosphatidylglycerol <=> Cardiolipin. Phosphatidylglycerol + CDP-diacylglycerol <=> Cardiolipin + CMP (R02030, EC 2.7.8.41). Catalysed by cardiolipin synthase (CMP-forming): L0C25_21925.
Cardiolipin <=> Phosphatidylglycerol. 2 Phosphatidylglycerol <=> Cardiolipin + Glycerol (R07390, EC 2.7.8.-). Catalysed by cardiolipin synthase A/B: L0C25_18390.
D-Glucose 6-phosphate <=> D-Glucose. ATP + D-Glucose <=> ADP + D-Glucose 6-phosphate (R00299, EC 2.7.1.2). Catalysed by glucokinase: L0C25_16565, L0C25_23285, L0C25_23290.
D-Glucose 6-phosphate <=> D-Fructose 6-phosphate (R00771, EC 5.3.1.9). Catalysed by glucose-6-phosphate isomerase: L0C25_20640.
D-Glucose 6-phosphate <=> 1D-myo-Inositol 3-phosphate (R07324, EC 5.5.1.4). Catalysed by myo-inositol-1-phosphate synthase: L0C25_09805.
Glutathione <=> Cys-Gly. Glutathione + H2O <=> Cys-Gly + L-Glutamate (R00494, EC 3.4.19.13). Catalysed by gamma-glutamyltranspeptidase / glutathione hydrolase: L0C25_03820, ggt (L0C25_18890).
Cys-Gly <=> Glycine + L-Cysteine. Cys-Gly + H2O <=> L-Cysteine + Glycine (R00899, EC 3.4.11.1, 3.4.11.2). Catalysed by leucyl aminopeptidase: L0C25_23490; aminopeptidase N: pepN (L0C25_17235), pepN (L0C25_21845).
Glutathione <=> (5-L-Glutamyl)-L-amino acid. Glutathione + L-Amino acid <=> Cys-Gly + (5-L-Glutamyl)-L-amino acid (R01262, EC 2.3.2.2). Catalysed by gamma-glutamyltranspeptidase / glutathione hydrolase: L0C25_03820, ggt.
R-S-Glutathione <=> R-S-Cysteinylglycine. R-S-Glutathione + H2O <=> R-S-Cysteinylglycine + L-Glutamate (R03916, EC 2.3.2.2). Catalysed by gamma-glutamyltranspeptidase / glutathione hydrolase: L0C25_03820, ggt.
R-S-Cysteinylglycine <=> S-Substituted L-cysteine. R-S-Cysteinylglycine + H2O <=> S-Substituted L-cysteine + Glycine (R04951, EC 3.4.11.1, 3.4.11.2). Catalysed by leucyl aminopeptidase: L0C25_23490; aminopeptidase N: pepN.
(R)-Malate <=> Pyruvate. (R)-Malate + NAD+ <=> Pyruvate + CO2 + NADH + H+ (R00215, EC 1.1.1.83). Catalysed by tartrate dehydrogenase/decarboxylase / D-malate dehydrogenase: L0C25_17040.
4-Carboxy-4-hydroxy-2-oxoadipate <=> Oxaloacetate. 4-Carboxy-4-hydroxy-2-oxoadipate <=> Oxaloacetate + Pyruvate (R00350, EC 4.1.3.17). Catalysed by 4-hydroxy-4-methyl-2-oxoglutarate aldolase: L0C25_04550.
4-Hydroxy-2-oxoglutarate <=> Glyoxylate. 4-Hydroxy-2-oxoglutarate <=> Pyruvate + Glyoxylate (R00470, EC 4.1.3.42). Catalysed by 2-dehydro-3-deoxyphosphogluconate aldolase / (4S)-4-hydroxy-2-oxoglutarate aldolase: L0C25_20945.
L-Asparagine <=> L-Aspartate. ATP + L-Aspartate + L-Glutamine + H2O <=> AMP + Diphosphate + L-Asparagine + L-Glutamate (R00578, EC 6.3.5.4). Catalysed by asparagine synthase (glutamine-hydrolysing): L0C25_16235.
ITP <=> IMP. ITP + H2O <=> IMP + Diphosphate (R00720, EC 3.6.1.66). Catalysed by XTP/dITP diphosphohydrolase: L0C25_16700.
ITP <=> IDP. ATP + IDP <=> ADP + ITP (R00722, EC 2.7.4.6). Catalysed by nucleoside-diphosphate kinase: ndk.
Ethanol <=> Acetaldehyde. Ethanol + NADP+ <=> Acetaldehyde + NADPH + H+ (R00746, EC 1.1.1.2). Catalysed by alcohol dehydrogenase (NADP+): L0C25_03705.
Mannitol <=> D-Fructose. Mannitol + NAD+ <=> D-Fructose + NADH + H+ (R00868, EC 1.1.1.67). Catalysed by mannitol 2-dehydrogenase: L0C25_04990.
Dolichyl phosphate D-mannose <=> GDP-mannose + Dolichyl phosphate. GDP-mannose + Dolichyl phosphate <=> GDP + Dolichyl phosphate D-mannose (R01009, EC 2.4.1.83). Catalysed by dolichol-phosphate mannosyltransferase: L0C25_21560.
D-Ribose <=> D-Ribose 5-phosphate. ATP + D-Ribose <=> ADP + D-Ribose 5-phosphate (R01051, EC 2.7.1.15). Catalysed by ribokinase: L0C25_02270, L0C25_19485.
5-Methylcytosine <=> Thymine. 5-Methylcytosine + H2O <=> Thymine + Ammonia (R01411, EC 3.5.4.1). Catalysed by cytosine/creatinine deaminase: L0C25_15785.
D-Xylose <=> Xylitol. Xylitol + Oxygen <=> D-Xylose + Hydrogen peroxide (R07152, EC 1.1.3.41). Catalysed by alditol oxidase: L0C25_00405.
Cob(I)alamin <=> Cobamide coenzyme. ATP + Cob(I)alamin <=> Triphosphate + Cobamide coenzyme (R01492, EC 2.5.1.17). Catalysed by cob(I)alamin adenosyltransferase: L0C25_02545, L0C25_07315.
Deoxycytidine <=> dCMP. dCMP + H2O <=> Deoxycytidine + Orthophosphate (R01664, EC 3.1.3.5). Catalysed by 5'-nucleotidase: L0C25_12135; 5'-nucleotidase: L0C25_06155.
Pyridoxal <=> Pyridoxine. Pyridoxine + NADP+ <=> Pyridoxal + NADPH + H+ (R01708, EC 1.1.1.65). Catalysed by pyridoxine 4-dehydrogenase: L0C25_01895, L0C25_02755, L0C25_08550.
Pyridoxal <=> Pyridoxamine. Pyridoxamine + H2O + Oxygen <=> Pyridoxal + Ammonia + Hydrogen peroxide (R01710, EC 1.4.3.5). Catalysed by pyridoxamine 5'-phosphate oxidase: pdxH.
Pyridoxal <=> Pyridoxine. Pyridoxine + Oxygen <=> Pyridoxal + Hydrogen peroxide (R01711, EC 1.4.3.5). Catalysed by pyridoxamine 5'-phosphate oxidase: pdxH.
(R)-S-Lactoylglutathione <=> (R)-Lactate. (R)-S-Lactoylglutathione + H2O <=> Glutathione + (R)-Lactate (R01736, EC 3.1.2.6). Catalysed by hydroxyacylglutathione hydrolase: L0C25_20105.
Quinate <=> 3-Dehydroquinate. Quinate + NAD+ <=> 3-Dehydroquinate + NADH + H+ (R01872, EC 1.1.1.24). Catalysed by quinate/shikimate dehydrogenase (NAD+): L0C25_05970.
O-Acetyl-L-homoserine <=> L-Homocysteine. O-Acetyl-L-homoserine + Thiosulfate + Thioredoxin + H+ <=> L-Homocysteine + Sulfite + Thioredoxin disulfide + Acetate (R02026). Catalysed by cystathionine gamma-synthase: L0C25_01070, L0C25_04810.
Imidazole-4-acetaldehyde <=> Imidazole-4-acetate. Imidazole-4-acetaldehyde + NAD+ + H2O <=> Imidazole-4-acetate + NADH + H+ (R04065, EC 1.2.1.3). Catalysed by aldehyde dehydrogenase (NAD+): L0C25_09380, L0C25_15665.
N-Methylhistamine <=> Methylimidazole acetaldehyde. N-Methylhistamine + H2O + Oxygen <=> Methylimidazole acetaldehyde + Ammonia + Hydrogen peroxide (R04674, EC 1.4.3.4). Catalysed by monoamine oxidase: L0C25_08145, L0C25_09255.
Nicotinamide-beta-riboside <=> Nicotinamide. Nicotinamide-beta-riboside + Orthophosphate <=> Nicotinamide + alpha-D-Ribose 1-phosphate (R02294, EC 2.4.2.1). Catalysed by purine-nucleoside phosphorylase: L0C25_15685; purine-nucleoside phosphorylase: deoD.
Nicotinamide-beta-riboside <=> Nicotinamide D-ribonucleotide. Nicotinamide D-ribonucleotide + H2O <=> Nicotinamide-beta-riboside + Orthophosphate (R02323, EC 3.1.3.5). Catalysed by 5'-nucleotidase: L0C25_12135; 5'-nucleotidase: L0C25_06155.
Nicotinamide D-ribonucleotide <=> NAD+. NAD+ + H2O <=> AMP + Nicotinamide D-ribonucleotide (R00103, EC 3.6.1.22). Catalysed by NAD+ diphosphatase: nudC.
Nicotinamide D-ribonucleotide <=> NAD+. ATP + Nicotinamide D-ribonucleotide <=> Diphosphate + NAD+ (R00137, EC 2.7.7.18). Catalysed by nicotinate-nucleotide adenylyltransferase: nadD.
Nicotinamide D-ribonucleotide <=> Nicotinate D-ribonucleotide. Nicotinamide D-ribonucleotide + H2O <=> Nicotinate D-ribonucleotide + Ammonia (R02322, EC 3.5.1.42). Catalysed by nicotinamide-nucleotide amidase: L0C25_18645.
L-Rhamnose <=> L-Rhamnulose (R02437, EC 5.3.1.14). Catalysed by L-rhamnose isomerase / sugar isomerase: rhaI (L0C25_12345).
L-Rhamnulose <=> L-Rhamnulose 1-phosphate. ATP + L-Rhamnulose <=> ADP + L-Rhamnulose 1-phosphate (R03014, EC 2.7.1.5). Catalysed by rhamnulokinase: L0C25_12355.
Deoxycytidine <=> Deoxyuridine. Deoxycytidine + H2O <=> Deoxyuridine + Ammonia (R02485, EC 3.5.4.5). Catalysed by cytidine deaminase: L0C25_03835, L0C25_15570.
Deoxyuridine <=> dUMP. ATP + Deoxyuridine <=> ADP + dUMP (R02099, EC 2.7.1.21). Catalysed by thymidine kinase: L0C25_22605.
Deoxyuridine <=> dUMP. dUMP + H2O <=> Deoxyuridine + Orthophosphate (R02102, EC 3.1.3.5). Catalysed by 5'-nucleotidase: L0C25_12135; 5'-nucleotidase: L0C25_06155.
Deoxyuridine <=> Uracil. Deoxyuridine + Orthophosphate <=> Uracil + 2-Deoxy-D-ribose 1-phosphate (R02484, EC 2.4.2.4, 2.4.2.1). Catalysed by thymidine phosphorylase: L0C25_15575; purine-nucleoside phosphorylase: L0C25_15685; purine-nucleoside phosphorylase: deoD.
beta-D-Fructose 6-phosphate <=> alpha-D-Glucose 6-phosphate. alpha-D-Glucose 6-phosphate <=> beta-D-Fructose 6-phosphate (R02740, EC 5.3.1.9). Catalysed by glucose-6-phosphate isomerase: L0C25_20640.
2-Deoxy-D-ribose 5-phosphate <=> D-Glyceraldehyde 3-phosphate. 2-Deoxy-D-ribose 5-phosphate <=> D-Glyceraldehyde 3-phosphate + Acetaldehyde (R01066, EC 4.1.2.4). Catalysed by deoxyribose-phosphate aldolase: deoC (L0C25_15670).
2-Deoxy-D-ribose 5-phosphate <=> Deoxyribose. 2-Deoxy-D-ribose 5-phosphate + ADP <=> Deoxyribose + ATP (R02750, EC 2.7.1.15). Catalysed by ribokinase: L0C25_02270, L0C25_19485.
3-Oxoacyl-[acyl-carrier protein] <=> (3R)-3-Hydroxyacyl-[acyl-carrier protein]. (3R)-3-Hydroxyacyl-[acyl-carrier protein] + NADP+ <=> 3-Oxoacyl-[acyl-carrier protein] + NADPH + H+ (R02767, EC 1.1.1.100). Catalysed by 3-oxoacyl-[acyl-carrier protein] reductase: L0C25_12765, fabG, L0C25_19245, L0C25_20450, L0C25_20925.
UDP-N-acetylmuramoyl-L-alanine <=> UDP-N-acetylmuramoyl-L-alanyl-D-glutamate. ATP + UDP-N-acetylmuramoyl-L-alanine + D-Glutamate <=> ADP + Orthophosphate + UDP-N-acetylmuramoyl-L-alanyl-D-glutamate (R02783, EC 6.3.2.9). Catalysed by UDP-N-acetylmuramoylalanine--D-glutamate ligase: murD (L0C25_23070).
UDP-N-acetylmuramoyl-L-alanyl-gamma-D-glutamyl-L-lysine <=> UDPMurNAc(oyl-L-Ala-D-gamma-Glu-L-Lys-D-Ala-D-Ala). ATP + UDP-N-acetylmuramoyl-L-alanyl-gamma-D-glutamyl-L-lysine + D-Alanyl-D-alanine <=> ADP + Orthophosphate + UDPMurNAc(oyl-L-Ala-D-gamma-Glu-L-Lys-D-Ala-D-Ala) (R04573, EC 6.3.2.10). Catalysed by UDP-N-acetylmuramoyl-tripeptide--D-alanyl-D-alanine ligase: L0C25_23080.
UDPMurNAc(oyl-L-Ala-D-gamma-Glu-L-Lys-D-Ala-D-Ala) <=> MurAc(oyl-L-Ala-D-gamma-Glu-L-Lys-D-Ala-D-Ala)-diphospho-undecaprenol. UDPMurNAc(oyl-L-Ala-D-gamma-Glu-L-Lys-D-Ala-D-Ala) + di-trans,poly-cis-Undecaprenyl phosphate <=> UMP + MurAc(oyl-L-Ala-D-gamma-Glu-L-Lys-D-Ala-D-Ala)-diphospho-undecaprenol (R05629, EC 2.7.8.13). Catalysed by phospho-N-acetylmuramoyl-pentapeptide-transferase: mraY.
MurAc(oyl-L-Ala-D-gamma-Glu-L-Lys-D-Ala-D-Ala)-diphospho-undecaprenol <=> Undecaprenyl-diphospho-N-acetylmuramoyl-(N-acetylglucosamine)-L-alanyl-gamma-D-glutamyl-L-lysyl-D-alanyl-D-alanine. MurAc(oyl-L-Ala-D-gamma-Glu-L-Lys-D-Ala-D-Ala)-diphospho-undecaprenol + UDP-N-acetyl-alpha-D-glucosamine <=> Undecaprenyl-diphospho-N-acetylmuramoyl-(N-acetylglucosamine)-L-alanyl-gamma-D-glutamyl-L-lysyl-D-alanyl-D-alanine + UDP (R05662, EC 2.4.1.227). Catalysed by UDP-N-acetylglucosamine--N-acetylmuramyl-(pentapeptide) pyrophosphoryl-undecaprenol N-acetylglucosamine transferase: murG.
XTP <=> Xanthosine 5'-phosphate. XTP + H2O <=> Xanthosine 5'-phosphate + Diphosphate (R02720, EC 3.6.1.66). Catalysed by XTP/dITP diphosphohydrolase: L0C25_16700.
5-Hydroxyindoleacetaldehyde <=> Serotonin. Serotonin + H2O + Oxygen <=> 5-Hydroxyindoleacetaldehyde + Ammonia + Hydrogen peroxide (R02908, EC 1.4.3.4). Catalysed by monoamine oxidase: L0C25_08145, L0C25_09255.
Pantetheine <=> Pantetheine 4'-phosphate. ATP + Pantetheine <=> ADP + Pantetheine 4'-phosphate (R02971, EC 2.7.1.33). Catalysed by type I pantothenate kinase: coaA; type III pantothenate kinase: L0C25_07860.
UDP-N-acetylmuramoyl-L-alanine <=> UDP-N-acetylmuramate. ATP + UDP-N-acetylmuramate + L-Alanine <=> ADP + Orthophosphate + UDP-N-acetylmuramoyl-L-alanine (R03193, EC 6.3.2.8). Catalysed by UDP-N-acetylmuramate--alanine ligase: murC (L0C25_23055).
O-Acetyl-L-homoserine <=> L-Cystathionine. O-Acetyl-L-homoserine + L-Cysteine <=> L-Cystathionine + Acetate (R03217, EC 2.5.1.48). Catalysed by cystathionine gamma-synthase: L0C25_01070, L0C25_04810.
4-Trimethylammoniobutanal <=> 4-Trimethylammoniobutanoate. 4-Trimethylammoniobutanal + NAD+ + H2O <=> 4-Trimethylammoniobutanoate + NADH + H+ (R03283, EC 1.2.1.3). Catalysed by aldehyde dehydrogenase (NAD+): L0C25_09380, L0C25_15665.
2-Carboxy-2,5-dihydro-5-oxofuran-2-acetate <=> 3-Carboxy-cis,cis-muconate (R03307, EC 5.5.1.2). Catalysed by 3-carboxy-cis,cis-muconate cycloisomerase: L0C25_06635.
3-Carboxy-cis,cis-muconate <=> 3,4-Dihydroxybenzoate. 3,4-Dihydroxybenzoate + Oxygen <=> 3-Carboxy-cis,cis-muconate (R01631, EC 1.13.11.3). Catalysed by protocatechuate 3,4-dioxygenase, alpha subunit: pcaG (L0C25_06630); protocatechuate 3,4-dioxygenase, beta subunit: pcaH (L0C25_06625).
2-Carboxy-2,5-dihydro-5-oxofuran-2-acetate <=> 2-Oxo-2,3-dihydrofuran-5-acetate. 2-Carboxy-2,5-dihydro-5-oxofuran-2-acetate <=> 2-Oxo-2,3-dihydrofuran-5-acetate + CO2 (R03470, EC 4.1.1.44). Catalysed by 3-oxoadipate enol-lactonase / 4-carboxymuconolactone decarboxylase: pcaC.
2',3'-Cyclic AMP <=> 3'-AMP. 2',3'-Cyclic AMP + H2O <=> 3'-AMP (R03537, EC 3.1.4.16). Catalysed by 2',3'-cyclic-nucleotide 2'-phosphodiesterase / 3'-nucleotidase: L0C25_16435.
3'-AMP <=> Adenosine. 3'-AMP + H2O <=> Adenosine + Orthophosphate (R01562, EC 3.1.3.6). Catalysed by 2',3'-cyclic-nucleotide 2'-phosphodiesterase / 3'-nucleotidase: L0C25_16435.
2',3'-Cyclic UMP <=> 3'-UMP. 2',3'-Cyclic UMP + H2O <=> 3'-UMP (R03538, EC 3.1.4.16). Catalysed by 2',3'-cyclic-nucleotide 2'-phosphodiesterase / 3'-nucleotidase: L0C25_16435.
3'-UMP <=> Uridine. 3'-UMP + H2O <=> Uridine + Orthophosphate (R01877, EC 3.1.3.6). Catalysed by 2',3'-cyclic-nucleotide 2'-phosphodiesterase / 3'-nucleotidase: L0C25_16435.
Carbamate <=> Carbamoyl phosphate. ATP + Carbamate <=> ADP + Carbamoyl phosphate (R01395, EC 2.7.2.2, 6.3.5.5). Catalysed by carbamate kinase: L0C25_03290; carbamoyl-phosphate synthase large subunit: carB; carbamoyl-phosphate synthase small subunit: carA.
D-Allose 6-phosphate <=> D-Allulose 6-phosphate (R09030, EC 5.3.1.6). Catalysed by ribose 5-phosphate isomerase B: L0C25_17255.
L-Selenocysteine <=> L-Alanine + Hydrogen selenide. L-Selenocysteine + Reduced acceptor <=> Hydrogen selenide + L-Alanine + Acceptor (R03599, EC 4.4.1.16). Catalysed by cysteine desulfurase / selenocysteine lyase: L0C25_20750.
Selenophosphoric acid <=> L-Selenocysteinyl-tRNA(Sec). L-Seryl-tRNA(Sec) + Selenophosphoric acid <=> L-Selenocysteinyl-tRNA(Sec) + Orthophosphate (R08219, EC 2.9.1.1). Catalysed by L-seryl-tRNA(Ser) seleniumtransferase: L0C25_07260.
Aminoacetone <=> Methylglyoxal. Aminoacetone + H2O + Oxygen <=> Methylglyoxal + Ammonia + Hydrogen peroxide (R02529, EC 1.4.3.4). Catalysed by monoamine oxidase: L0C25_08145, L0C25_09255.
Phylloquinone <=> Phylloquinol. Phylloquinone + NADH + H+ <=> Phylloquinol + NAD+ (R03816, EC 1.6.5.2). Catalysed by NAD(P)H dehydrogenase (quinone): L0C25_09315; NAD(P)H dehydrogenase (quinone): wrbA; NAD(P)H dehydrogenase (quinone): L0C25_11260.
Glutaminyl-tRNA <=> L-Glutamyl-tRNA(Gln). Glutaminyl-tRNA + L-Glutamate + Orthophosphate + ADP <=> L-Glutamyl-tRNA(Gln) + L-Glutamine + ATP + H2O (R03905, EC 6.3.5.7). Catalysed by aspartyl-tRNA(Asn)/glutamyl-tRNA(Gln) amidotransferase subunit A: gatA (L0C25_01800), L0C25_09430, L0C25_14710, L0C25_16230; aspartyl-tRNA(Asn)/glutamyl-tRNA(Gln) amidotransferase subunit B: gatB (L0C25_01795); aspartyl-tRNA(Asn)/glutamyl-tRNA(Gln) amidotransferase subunit C: gatC (L0C25_01805).
2',3'-Cyclic CMP <=> 3'-CMP. 2',3'-Cyclic CMP + H2O <=> 3'-CMP (R03929, EC 3.1.4.16). Catalysed by 2',3'-cyclic-nucleotide 2'-phosphodiesterase / 3'-nucleotidase: L0C25_16435.
3'-CMP <=> Cytidine. 3'-CMP + H2O <=> Cytidine + Orthophosphate (R02370, EC 3.1.3.6). Catalysed by 2',3'-cyclic-nucleotide 2'-phosphodiesterase / 3'-nucleotidase: L0C25_16435.
3-Hydroxyisovaleryl-CoA <=> 3-Methylcrotonyl-CoA. 3-Hydroxyisovaleryl-CoA <=> 3-Methylcrotonyl-CoA + H2O (R04137, EC 4.2.1.17). Catalysed by enoyl-CoA hydratase: L0C25_02790; 3-hydroxyacyl-CoA dehydrogenase / enoyl-CoA hydratase / 3-hydroxybutyryl-CoA epimerase: L0C25_08940.
(2S,3S)-3-Hydroxy-2-methylbutanoyl-CoA <=> 2-Methylacetoacetyl-CoA. (2S,3S)-3-Hydroxy-2-methylbutanoyl-CoA + NAD+ <=> 2-Methylacetoacetyl-CoA + NADH + H+ (R04203, EC 1.1.1.35). Catalysed by 3-hydroxyacyl-CoA dehydrogenase / enoyl-CoA hydratase / 3-hydroxybutyryl-CoA epimerase: L0C25_08940.
(2S,3S)-3-Hydroxy-2-methylbutanoyl-CoA <=> 2-Methylbut-2-enoyl-CoA. (2S,3S)-3-Hydroxy-2-methylbutanoyl-CoA <=> 2-Methylbut-2-enoyl-CoA + H2O (R04204, EC 4.2.1.17). Catalysed by enoyl-CoA hydratase: L0C25_02790; 3-hydroxyacyl-CoA dehydrogenase / enoyl-CoA hydratase / 3-hydroxybutyryl-CoA epimerase: L0C25_08940.
2-Methylbut-2-enoyl-CoA <=> (S)-2-Methylbutanoyl-CoA. (S)-2-Methylbutanoyl-CoA + Acceptor <=> 2-Methylbut-2-enoyl-CoA + Reduced acceptor (R03172, EC 1.3.8.5, 1.3.8.7). Catalysed by acyl-CoA dehydrogenase: L0C25_08150, L0C25_08850, L0C25_13635, L0C25_21075; short-chain 2-methylacyl-CoA dehydrogenase: L0C25_15775.
GM3 <=> Lactosylceramide. Lactosylceramide + N-Acetylneuraminate <=> GM3 + H2O (R03491, EC 3.2.1.18). Catalysed by sialidase-1: L0C25_00345.
3-(3-Hydroxyphenyl)propanoic acid <=> 3-(2,3-Dihydroxyphenyl)propanoate. 3-(3-Hydroxyphenyl)propanoic acid + Oxygen + NADH + H+ <=> 3-(2,3-Dihydroxyphenyl)propanoate + H2O + NAD+ (R06786, EC 1.14.13.127). Catalysed by 3-(3-hydroxy-phenyl)propionate hydroxylase: L0C25_12775.
Phenylpropanoate <=> cis-3-(Carboxy-ethyl)-3,5-cyclo-hexadiene-1,2-diol. Phenylpropanoate + Oxygen + NADH + H+ <=> cis-3-(Carboxy-ethyl)-3,5-cyclo-hexadiene-1,2-diol + NAD+ (R06782, EC 1.14.12.19). Catalysed by 3-phenylpropionate/trans-cinnamate dioxygenase ferredoxin reductase component: L0C25_21980; 3-phenylpropionate/trans-cinnamate dioxygenase ferredoxin component: L0C25_20740.
5-Hydroxyindoleacetaldehyde <=> 5-Hydroxyindoleacetate. 5-Hydroxyindoleacetaldehyde + NAD+ + H2O <=> 5-Hydroxyindoleacetate + H+ + NADH (R04903, EC 1.2.1.3). Catalysed by aldehyde dehydrogenase (NAD+): L0C25_09380, L0C25_15665.
5-Hydroxykynurenamine <=> 4,6-Dihydroxyquinoline. 5-Hydroxykynurenamine + H2O + Oxygen <=> 4,6-Dihydroxyquinoline + Ammonia + Hydrogen peroxide + H2O (R04908, EC 1.4.3.4). Catalysed by monoamine oxidase: L0C25_08145, L0C25_09255.
L-Selenocysteine <=> L-Selenocystathionine. O-Phosphorylhomoserine + L-Selenocysteine <=> L-Selenocystathionine + Orthophosphate (R04944, EC 2.5.1.48). Catalysed by cystathionine gamma-synthase: L0C25_01070, L0C25_04810.
L-Selenocystathionine <=> Selenohomocysteine. L-Selenocystathionine + H2O <=> Selenohomocysteine + Ammonia + Pyruvate (R04941, EC 4.4.1.13). Catalysed by cysteine-S-conjugate beta-lyase: L0C25_06515.
Selenohomocysteine <=> L-Selenomethionine. Selenohomocysteine + 5-Methyltetrahydropteroyltri-L-glutamate <=> L-Selenomethionine + Tetrahydropteroyltri-L-glutamate (R09365, EC 2.1.1.13, 2.1.1.14). Catalysed by 5-methyltetrahydrofolate--homocysteine methyltransferase: metH; 5-methyltetrahydropteroyltriglutamate--homocysteine methyltransferase: metE.
L-Selenomethionine <=> Selenomethionyl-tRNA(Met). ATP + L-Selenomethionine + tRNA(Met) <=> AMP + Diphosphate + Selenomethionyl-tRNA(Met) (R04773, EC 6.1.1.10). Catalysed by methionyl-tRNA synthetase: metG (L0C25_05875).
L-Selenocysteine <=> L-Selenocystathionine. O-Succinyl-L-homoserine + L-Selenocysteine <=> L-Selenocystathionine + Succinate (R04946, EC 2.5.1.48). Catalysed by cystathionine gamma-synthase: L0C25_01070, L0C25_04810.
2',3'-Cyclic GMP <=> Guanosine 3'-phosphate. 2',3'-Cyclic GMP + H2O <=> Guanosine 3'-phosphate (R05135, EC 3.1.4.16). Catalysed by 2',3'-cyclic-nucleotide 2'-phosphodiesterase / 3'-nucleotidase: L0C25_16435.
Guanosine 3'-phosphate <=> Guanosine. Guanosine 3'-phosphate + H2O <=> Guanosine + Orthophosphate (R02148, EC 3.1.3.6). Catalysed by 2',3'-cyclic-nucleotide 2'-phosphodiesterase / 3'-nucleotidase: L0C25_16435.
trans-3-Chloroacrylic acid <=> trans-3-Chloroallyl aldehyde. trans-3-Chloroallyl aldehyde + H2O <=> trans-3-Chloroacrylic acid + 2 H+ (R05237, EC 1.2.1.3). Catalysed by aldehyde dehydrogenase (NAD+): L0C25_09380, L0C25_15665.
cis-3-Chloroacrylic acid <=> cis-3-Chloroallyl aldehyde. cis-3-Chloroallyl aldehyde + H2O <=> cis-3-Chloroacrylic acid + 2 H+ (R05238, EC 1.2.1.3). Catalysed by aldehyde dehydrogenase (NAD+): L0C25_09380, L0C25_15665.
Chloroacetic acid <=> Chloroacetaldehyde. Chloroacetaldehyde + NAD+ + H2O <=> Chloroacetic acid + NADH + H+ (R05286, EC 1.2.1.3). Catalysed by aldehyde dehydrogenase (NAD+): L0C25_09380, L0C25_15665.
Chloroacetic acid <=> Glycolate. Chloroacetic acid + H2O <=> Glycolate + Hydrochloric acid (R05287, EC 3.8.1.2, 3.8.1.3). Catalysed by 2-haloacid dehalogenase: L0C25_09415, L0C25_16470, L0C25_21690; haloacetate dehalogenase: L0C25_17075.
Adipate semialdehyde <=> Adipate. Adipate semialdehyde + NADP+ + H2O <=> Adipate + NADPH + H+ (R05099, EC 1.2.1.4). Catalysed by NADP-dependent aldehyde dehydrogenase: L0C25_11030.
4-Chlorocatechol <=> 5-Chloro-2-hydroxymuconic semialdehyde. 4-Chlorocatechol + Oxygen <=> 5-Chloro-2-hydroxymuconic semialdehyde (R05406, EC 1.13.11.2). Catalysed by catechol 2,3-dioxygenase: L0C25_02445.
D-Galactarate <=> 5-Dehydro-4-deoxy-D-glucarate. D-Galactarate <=> 5-Dehydro-4-deoxy-D-glucarate + H2O (R05608, EC 4.2.1.42). Catalysed by L-talarate/galactarate dehydratase: L0C25_12695.
L-Allothreonine <=> Glycine. L-Allothreonine <=> Glycine + Acetaldehyde (R06171, EC 4.1.2.48). Catalysed by threonine aldolase: L0C25_13850, L0C25_23190.
(R,R)-Tartaric acid <=> 2-Hydroxy-3-oxosuccinate. (R,R)-Tartaric acid + NAD+ <=> 2-Hydroxy-3-oxosuccinate + NADH + H+ (R06180, EC 1.1.1.93). Catalysed by tartrate dehydrogenase/decarboxylase / D-malate dehydrogenase: L0C25_17040.
(R)-Lipoate <=> Lipoyl-AMP. ATP + (R)-Lipoate <=> Diphosphate + Lipoyl-AMP (R07770, EC 6.3.1.20). Catalysed by lipoate---protein ligase: L0C25_08190.
1D-chiro-Inositol <=> 1-Keto-D-chiro-inositol. 1D-chiro-Inositol + NAD+ <=> 1-Keto-D-chiro-inositol + NADH + H+ (R09951, EC 1.1.1.369). Catalysed by myo-inositol 2-dehydrogenase / D-chiro-inositol 1-dehydrogenase: L0C25_23275.
Linamarin <=> Acetone cyanohydrin. Linamarin + H2O <=> Acetone cyanohydrin + beta-D-Glucose (R10040, EC 3.2.1.21). Catalysed by beta-glucosidase: L0C25_01570, L0C25_12730.
Biotin sulfoxide <=> Biotin. Biotin sulfoxide + NADPH + H+ <=> Biotin + NADP+ + H2O (R10127, EC 1.-.-.-). Catalysed by biotin/methionine sulfoxide reductase: L0C25_07705.
Propan-2-ol <=> Acetone. Propan-2-ol + NAD+ <=> Acetone + NADH + H+ (R10703, EC 1.1.1.-). Catalysed by NAD+-dependent secondary alcohol dehydrogenase Adh1: L0C25_04880.
(S)-2-Aminobutanoate <=> 2-Oxobutanoate. (S)-2-Aminobutanoate + 2-Oxoglutarate <=> 2-Oxobutanoate + L-Glutamate (R10991, EC 2.6.1.42). Catalysed by branched-chain amino acid aminotransferase: L0C25_01535, L0C25_01540, L0C25_06130, L0C25_19960.
(R)-Lipoate <=> Enzyme N6-(lipoyl)lysine. ATP + (R)-Lipoate + [Lipoyl-carrier protein]-L-lysine <=> Protein N6-(lipoyl)lysine + AMP + Diphosphate (R11143, EC 6.3.1.20). Catalysed by lipoate---protein ligase: L0C25_08190.
(R)-Lipoate <=> Lipoylprotein. ATP + (R)-Lipoate + Glycine cleavage system H <=> Lipoylprotein + AMP + Diphosphate (R12433, EC 6.3.1.20). Catalysed by lipoate---protein ligase: L0C25_08190.
Dihydrolipoate <=> Dihydrolipoyl-AMP. ATP + Dihydrolipoate <=> Dihydrolipoyl-AMP + Diphosphate (R12434). Catalysed by lipoate---protein ligase: L0C25_08190.
Daidzin <=> Daidzein. Daidzin + H2O <=> Daidzein + beta-D-Glucose (R13051, EC 3.2.1.21). Catalysed by beta-glucosidase: L0C25_01570, L0C25_12730.
Acyl-[acyl-carrier protein] + Malonyl-[acyl-carrier protein] <=> 3-Oxoacyl-[acyl-carrier protein] + CO2 + Acyl-carrier protein (R02768, EC 2.3.1.179). Catalysed by 3-oxoacyl-[acyl-carrier-protein] synthase II: fabF.

[Other genes on the map]
L0C25_05700: acyl-CoA desaturase [K00507; EC 1.14.19.1]
atpB (L0C25_02600): F0F1 ATP synthase subunit A [K02108]
L0C25_02590: F0F1 ATP synthase subunit B [K02109]
atpE (L0C25_02595): ATP synthase F0 subunit C [K02110]
atpD (L0C25_02570): F0F1 ATP synthase subunit beta [K02112; EC 7.1.2.2, 7.2.2.1]
L0C25_02585: F0F1 ATP synthase subunit delta [K02113]
L0C25_02565: F0F1 ATP synthase subunit epsilon [K02114]
L0C25_02575: F0F1 ATP synthase subunit gamma [K02115]
ctaD (L0C25_23390): cytochrome c oxidase subunit I [K02274; EC 7.1.1.9]
coxB (L0C25_23395): cytochrome c oxidase subunit II [K02275; EC 7.1.1.9]
L0C25_23360: heme-copper oxidase subunit III [K02276; EC 7.1.1.9]
L0C25_23090: penicillin-binding protein 2 [K03587; EC 3.4.16.4]
L0C25_08215: NAD(P)/FAD-dependent oxidoreductase [K03885; EC 1.6.5.9]
L0C25_10770: FAD-dependent oxidoreductase [K03885; EC 1.6.5.9]
L0C25_23365: cytochrome c [K03889; EC 7.1.1.8]
L0C25_23370: Rieske 2Fe-2S domain-containing protein [K03890; EC 7.1.1.8]
L0C25_11975: ubiquinol-cytochrome c reductase cytochrome b subunit [K03891; EC 7.1.1.8]
L0C25_17480: hypothetical protein [K05515; EC 3.4.16.4]
dacB (L0C25_08020): D-alanyl-D-alanine carboxypeptidase/D-alanyl-D-alanine-endopeptidase [K07259; EC 3.4.16.4, 3.4.21.-]
L0C25_10505: M15 family metallopeptidase [K07260; EC 3.4.17.14]
L0C25_00360: AGE family epimerase/isomerase [K18479; EC 5.3.1.31]
L0C25_02495: C45 family peptidase [K19200]
L0C25_05820: C45 family peptidase [K19200]
L0C25_00265: acyl-CoA desaturase [K22769; EC 1.14.19.-]
L0C25_00260: ferredoxin reductase [K22770]
L0C25_05420: glucose 1-dehydrogenase [K22969; EC 1.1.1.47]

[Modules complete in this genome]
Valine/isoleucine biosynthesis, pyruvate => valine / 2-oxobutanoate => isoleucine (M00019)
Serine biosynthesis, glycerate-3P => serine (M00020)
GABA (gamma-Aminobutyrate) shunt (M00027)
Tetrahydrofolate biosynthesis, GTP => THF (M00126)
Histidine biosynthesis, PRPP => histidine (M00026)
Ornithine biosynthesis, glutamate => ornithine (M00028)
Methionine degradation (M00035)
De novo purine biosynthesis, PRPP + glutamine => IMP (M00048)
Adenine ribonucleotide biosynthesis, IMP => ADP,ATP (M00049)
Guanine ribonucleotide biosynthesis, IMP => GDP,GTP (M00050)
Pyrimidine ribonucleotide biosynthesis, UMP => UDP/UTP,CDP/CTP (M00052)
Deoxyribonucleotide biosynthesis, ADP/GDP/CDP/UDP => dATP/dGTP/dCTP/dUTP (M00053)
beta-Oxidation, acyl-CoA synthesis (M00086)
C1-unit interconversion, prokaryotes (M00140)
NADH:quinone oxidoreductase, prokaryotes (M00144)
Citrate cycle, first carbon oxidation, oxaloacetate => 2-oxoglutarate (M00010)
Citrate cycle, second carbon oxidation, 2-oxoglutarate => oxaloacetate (M00011)
Glycolysis, core module involving three-carbon compounds (M00002)
Gluconeogenesis, oxaloacetate => fructose-6P (M00003)
PRPP biosynthesis, ribose-5P => PRPP (M00005)
Pentose phosphate pathway, oxidative phase, glucose-6P => ribulose-5P (M00006)
Glycolysis (Embden-Meyerhof pathway), glucose => pyruvate (M00001)
NAD biosynthesis, aspartate => quinolinate => NAD (M00115)
Pantothenate biosynthesis, valine/L-aspartate => pantothenate (M00119)
Citrate cycle (TCA cycle, Krebs cycle) (M00009)
Proline biosynthesis, glutamate => proline (M00015)
Lysine biosynthesis, succinyl-DAP pathway, aspartate => lysine (M00016)
Threonine biosynthesis, aspartate => homoserine => threonine (M00018)
Coenzyme A biosynthesis, pantothenate => CoA (M00120)
Cytochrome bc1 complex respiratory unit (M00151)
Cytochrome c oxidase, prokaryotes (M00155)
UDP-Glc biosynthesis, Glc => UDP-Glc (M00549)
Betaine biosynthesis, choline => betaine (M00555)
Glycine cleavage system (M00621)
Isoleucine biosynthesis, threonine => 2-oxobutanoate => isoleucine (M00570)
Leucine biosynthesis, 2-oxoisovalerate => 2-oxoisocaproate (M00432)
Pyruvate oxidation, pyruvate => acetyl-CoA (M00307)
Arginine biosynthesis, ornithine => arginine (M00844)
Siroheme biosynthesis, glutamyl-tRNA => siroheme (M00846)
Lipoic acid biosynthesis, plants and bacteria, octanoyl-ACP => dihydrolipoyl-E2/H (M00881)
Pyrimidine deoxyribonucleotide biosynthesis, UDP => dTTP (M00938)
Proline degradation, proline => glutamate (M00970)
Proline metabolism (M00972)
Heme biosynthesis, bacteria, glutamyl-tRNA => coproporphyrin III => heme (M00926)
UDP-GlcNAc biosynthesis, prokaryotes, Fru-6P => UDP-GlcNAc (M00909)
Thiamine salvage pathway, HMP/HET => TMP (M00899)
UDP-MurNAc biosynthesis, Fru-6P => UDP-MurNAc (M00995)
Ornithine-ammonia cycle (M00978)
UDP-Galf biosynthesis, UDP-Glc => UDP-Galf (M01004)
GDP-Man biosynthesis, Fru-6P => GDP-Man (M01000)
